bin59.fa_assembly.RAST.mdl (vicru93/Community-scale-metabolic-modelling-in-AD): Phenylalanine, tyrosine and tryptophan biosynthesis
Organism: an organism or community that the file does not name
4 reactions and 2 genes.
The model file names no subsystems; reactions are grouped by the subsystem or pathway that their identifiers have in BiGG, VMH, KEGG or MetaCyc, so a group may be only a fragment of its pathway.

1. (1S,2R)-1-C-(indol-3-yl)glycerol 3-phosphate D-glyceraldehyde-3-phosphate-lyase, EC 4.1.2.8, 4.2.1.20
   Indoleglycerol phosphate ⇌ Glyceraldehyde3-phosphate + indol  (cytosol)
   Genes: bin59.fa_assembly.RAST.CDS.377 and bin59.fa_assembly.RAST.CDS.377_mRNA

2. L-serine hydro-lyase (adding indole; L-tryptophan-forming), EC 4.2.1.122, 4.2.1.20
   L-Serine + indol → H2O + L-Tryptophan  (cytosol)
   Genes: bin59.fa_assembly.RAST.CDS.377 and bin59.fa_assembly.RAST.CDS.377_mRNA

3. Chorismate pyruvatemutase, EC 5.4.99.5
   Chorismate → Prephenate  (cytosol)

4. prephenate hydro-lyase (decarboxylating; phenylpyruvate-forming), EC 4.2.1.51, 4.2.1.91
   H+ + Prephenate → Phenylpyruvate + H2O + CO2  (cytosol)